One subsystem of 2702.191 (emmamglass/PATHGENN), a genome-scale metabolic model of Gardnerella vaginalis: 6 reactions and 10 genes.
The model file names no subsystems; reactions are grouped by the subsystem or pathway that their identifiers have in BiGG, VMH, KEGG or MetaCyc, so a group may be only a fragment of its pathway.
Gene identifiers with a prefix, such as vei:Veis_0353, appear to be sequence matches in KEGG and can belong to other species.

- 2-Phenylacetamide + H2O + H+ <-> NH3 + PACT in the cytosol. 2-phenylacetamide amidohydrolase (EC 3.5.1.4), encoded by vei:Veis_0353 or lagg:B0E33_10030.
- PACT + ATP + CoA -> Phenylacetyl-CoA + PPi + AMP + 2 H+ in the cytosol. Phenylacetate-Coa Ligase (EC 6.2.1.30), encoded by dov:DSCO28_35770 or dalk:DSCA_28400 or dwd:DSCW_47150.
- L-Glutamate + Phenylpyruvate <-> 2-Oxoglutarate + L-Phenylalanine in the cytosol. Phenylalanine Transaminase (EC 2.6.1.1, 2.6.1.5, 2.6.1.57), encoded by gvh:HMPREF9231_0222 or gvh:HMPREF9231_1230.
- Phenylpyruvate <-> enol-Phenylpyruvate in the cytosol. Phenylpyruvate keto-enol-isomerase (EC 5.3.2.1), encoded by nop:Nos7524_1812.
- Hippurate + H2O <-> Glycine + Benzoate in the cytosol. N-Benzoylglycine amidohydrolase (EC 3.5.1.32), encoded by spe:Spro_3206.
- NAD + CoA + Acetaldehyde <-> NADH + Acetyl-CoA + H+ in the cytosol. Acetaldehyde Dehydrogenase (Acetylating) (EC 1.2.1.10), encoded by gvg:HMPREF0421_21285.

Genes: dov:DSCO28_35770, dalk:DSCA_28400, dwd:DSCW_47150, vei:Veis_0353, lagg:B0E33_10030, gvh:HMPREF9231_0222, gvh:HMPREF9231_1230, nop:Nos7524_1812, spe:Spro_3206, gvg:HMPREF0421_21285

Subsystem: Phenylalanine metabolism